Ubiquinone and other terpenoid-quinone biosynthesis in Halothece sp. (strain PCC 7418)
Subsystem of Path2Models BMID000000142266, a genome-scale metabolic model of Halothece sp. (strain PCC 7418). It holds 25 reactions and 19 genes.
The model assigns no subsystems; reactions are grouped by the KEGG pathway of their KEGG reaction, so a group may be only a fragment of its pathway. Arrows are two-way because the pipeline did not curate directions.

1. 4-(2-carboxyphenyl)-4-oxobutanoyl-CoA dehydratase (cyclizing) (MNXR32993_i), EC 4.1.3.36
   H2O + 1,4-dihydroxy-2-naphthoyl-CoA(4-) ⇌ H(+) + 4-(2'-carboxyphenyl)-4-oxobutyryl-CoA  (intracellular)
   Genes: PCC7418_3192

2. O-Succinylbenzoate:CoA ligase (AMP-forming) (MNXR33936_i), EC 6.2.1.26
   diphosphate(3-) + AMP + 4-(2'-carboxyphenyl)-4-oxobutyryl-CoA ⇌ CoA + 2-succinatobenzoate + ATP  (intracellular)
   Genes: PCC7418_1443

3. (1R,6R)-6-hydroxy-2-succinylcyclohexa-2,4-diene-1-carboxylate hydrolyase (2-succinylbenzoate-forming) (MNXR4945_i), EC 4.2.1.113
   2-succinatobenzoate + H2O ⇌ (1R,6R)-2-(3-carboxylatopropanoyl)-6-hydroxycyclohexa-2,4-diene-1-carboxylate  (intracellular)
   Genes: PCC7418_2968

4. 4-hydroxy-3-polyprenylbenzoate carboxy-lyase (MNXR59754_i), EC 4.1.1.-
   H(+) + 4-Hydroxy-3-polyprenylbenzoate ⇌ CO(2) + 2-Polyprenylphenol  (intracellular)
   Genes: PCC7418_0947 or PCC7418_3120

5. 2-succinyl-5-enolpyruvyl-6-hydroxy-3-cyclohexene-1-carboxylate synthase (MNXR57284_i), EC 2.2.1.9
   H(+) + 2-oxoglutarate + isochorismate(2-) ⇌ CO(2) + 2-succinyl-5-enolpyruvyl-6-hydroxy-3-cyclohexene-1-carboxylate  (intracellular)
   Genes: PCC7418_3598

6. 3-octaprenyl-4-hydroxybenzoate carboxy-lyase (MNXR3978_i), EC 4.1.1.-
   H(+) + 4-hydroxy-3-octaprenylbenzoate ⇌ CO(2) + 2-octaprenylphenol  (intracellular)
   Genes: PCC7418_0947 or PCC7418_3120

7. 4-Hydroxyphenylpyruvate:oxygen oxidoreductase (hydroxylating,decarboxylating) (MNXR120_i), EC 1.13.11.27
   CO(2) + homogentisate ⇌ 3-(4-hydroxyphenyl)pyruvate + dioxygen  (intracellular)
   Genes: PCC7418_2712

8. L-tyrosine:2-oxoglutarate aminotransferase (MNXR32524_i), EC 2.6.1.1, 2.6.1.5, 2.6.1.57, 2.6.1.9
   2-oxoglutarate + L-tyrosine zwitterion ⇌ 3-(4-hydroxyphenyl)pyruvate + L-glutamate  (intracellular)
   Genes: PCC7418_1739 or PCC7418_2431

9. R08773 (MNXR18374_i), EC 1.14.13.-
   H2O + 2-Polyprenyl-6-methoxy-1,4-benzoquinone ⇌ dioxygen + 2-Polyprenyl-6-methoxyphenol  (intracellular)
   Genes: PCC7418_1693

10. R04989 (MNXR36135_i), EC 1.14.13.-
   2-methoxy-6-(all-trans-octaprenyl)phenol + dioxygen + NADPH ⇌ 6-methoxy-2-octaprenyl-1,4-benzoquinone + H2O + NADP(+)  (intracellular)
   Genes: PCC7418_1693

11. methyltransferase (MNXR56039_i), EC 2.1.1.163, 2.1.1.201
   H(+) + S-adenosyl-L-homocysteine + 2-Octaprenyl-3-methyl-6-methoxy-1,4-benzoquinone ⇌ S-adenosyl-L-methionine + 6-methoxy-2-octaprenyl-1,4-benzoquinone  (intracellular)
   Genes: PCC7418_0313 or PCC7418_2666

12. R06859 (MNXR60302_i), EC 2.1.1.163
   H(+) + Phylloquinone + S-adenosyl-L-homocysteine ⇌ S-adenosyl-L-methionine + demethylphylloquinone  (intracellular)
   Genes: PCC7418_0313 or PCC7418_2666

13. R06858 (MNXR60301_i), EC 2.5.1.-
   1,4-dihydroxy-2-naphthoate + Phytyl diphosphate ⇌ diphosphate(3-) + CO(2) + demethylphylloquinone  (intracellular)
   Genes: PCC7418_1612

14. all-trans-polyprenyl diphosphate:1,4-dihydroxy-2-naphthoate polyprenyltransferase (MNXR59899_i), EC 2.5.1.74
   1,4-dihydroxy-2-naphthoate + all-trans-Octaprenyl diphosphate ⇌ diphosphate(3-) + CO(2) + 2-Demethylmenaquinone  (intracellular)
   Genes: PCC7418_1612

15. S-adenosyl-L-methione:demethylmenaquinone methyltransferase (MNXR59755_i), EC 2.1.1.163
   H(+) + S-adenosyl-L-homocysteine + Menaquinone ⇌ S-adenosyl-L-methionine + 2-Demethylmenaquinone  (intracellular)
   Genes: PCC7418_0313 or PCC7418_2666

16. S-adenosyl-L-methionine:delta-tocopherol 5-O-methyltransferase (MNXR10355_i), EC 2.1.1.95
   H(+) + S-adenosyl-L-homocysteine + beta-tocopherol ⇌ S-adenosyl-L-methionine + delta-tocopherol  (intracellular)
   Genes: PCC7418_1397

17. R07503 (MNXR17347_i)
   delta-tocopherol ⇌ 2-methyl-6-phytyl-1,4-benzoquinol  (intracellular)
   Genes: PCC7418_3554

18. phytyl-diphosphate:homogentisate phytyltransferase (decarboxylating) (MNXR60424_i), EC 2.5.1.-
   H(+) + homogentisate + Phytyl diphosphate ⇌ H(+) + diphosphate(3-) + CO(2) + 2-methyl-6-phytyl-1,4-benzoquinol  (intracellular)
   Genes: PCC7418_1398

19. Polyisopentenylpyrolinate:4-hydroxybenzoate nonaprenyltransferase (MNXR59756_i), EC 2.5.1.-, 2.5.1.39
   H(+) + diphosphate(3-) + 4-Hydroxy-3-polyprenylbenzoate ⇌ 4-hydroxybenzoate + all-trans-Polyprenyl diphosphate  (intracellular)
   Genes: PCC7418_2034

20. all-trans-octaprenyl-diphosphate:4-hydroxybenzoate 3-octaprenyltransferase (MNXR55621_i), EC 2.5.1.-, 2.5.1.39
   4-hydroxybenzoate + all-trans-Octaprenyl diphosphate ⇌ diphosphate(3-) + 4-hydroxy-3-octaprenylbenzoate  (intracellular)
   Genes: PCC7418_2034

21. S-adenosyl-L-methionine:gamma-tocopherol 5-O-methyltransferase (MNXR6233_i), EC 2.1.1.95
   H(+) + S-adenosyl-L-homocysteine + (+)-alpha-tocopherol ⇌ S-adenosyl-L-methionine + gamma-tocopherol  (intracellular)
   Genes: PCC7418_1397

22. R08774 (MNXR60917_i), EC 2.1.1.201
   S-adenosyl-L-homocysteine + 2-Polyprenyl-3-methyl-6-methoxy-1,4-benzoquinone ⇌ S-adenosyl-L-methionine + 2-Polyprenyl-6-methoxy-1,4-benzoquinone  (intracellular)
   Genes: PCC7418_0313 or PCC7418_2666

23. R07502 (MNXR6222_i)
   gamma-tocopherol ⇌ 2,3-dimethyl-6-phytyl-1,4-benzoquinol  (intracellular)
   Genes: PCC7418_3554

24. chorismate hydroxymutase (MNXR3070_i), EC 5.4.4.2, 5.4.99.6
   chorismate(2-) ⇌ isochorismate(2-)  (intracellular)
   Genes: PCC7418_1613

25. 1,4-dihydroxy-2-naphthoyl-CoA hydrolase (MNXR9109_i), EC 3.1.2.28
   H2O + 1,4-dihydroxy-2-naphthoyl-CoA(4-) ⇌ H(+) + CoA + 1,4-dihydroxy-2-naphthoate  (intracellular)
   Genes: PCC7418_0186